One subsystem of mbry_add_from_modelseed.xml_model (xinlia/BuildGEM), a genome-scale metabolic model of an organism or community that the file does not name: 9 reactions.
The model file names no subsystems; reactions are grouped by the subsystem or pathway that their identifiers have in BiGG, VMH, KEGG or MetaCyc, so a group may be only a fragment of its pathway.

- PM + H2O + O2 <-> Pyridoxal + NH3 + H2O2 in the cytosol. Pyridoxamine:oxygen oxidoreductase (deaminating) (EC 1.4.3.5), no gene assigned. Rhea 30778; KEGG R01710; MetaNetX MNXR103367.
- Pyridoxol + NADP <-> NADPH + H+ + Pyridoxal in the cytosol. Pyridoxine:NADP+ 4-oxidoreductase (EC 1.1.1.65), no gene assigned. Rhea 16132; KEGG R01708; MetaNetX MNXR103366.
- O2 + Pyridoxol <-> H2O2 + Pyridoxal in the cytosol. Pyridoxine:oxygen oxidoreductase (deaminating) (EC 1.1.3.12, 1.4.3.5), no gene assigned. Rhea 15034, 15036; KEGG R01711; MetaNetX MNXR103363.
- Pyridoxamine phosphate + H2O + O2 -> Pyridoxal phosphate + NH3 + H2O2 in the cytosol. Pyridoxamine-5'-phosphate:oxygen oxidoreductase (deaminating) (EC 1.4.3.5), no gene assigned. Rhea 15820, 15818; KEGG R00277; MetaNetX MNXR103355.
- 4-(Phosphonooxy)-threonine + H2O -> 4-Hydroxy-L-threonine + Phosphate in the cytosol. O-Phospho-4-hydroxy-L-threonine phospho-lyase (adding water) (EC 4.2.3.1), no gene assigned. Rhea 30662; KEGG R05086; MetaNetX MNXR95024.
- NAD + 4-(Phosphonooxy)-threonine -> 2-Amino-3-oxo-4-phosphonooxybutyrate + NADH + H+ in the cytosol. NAD-dependent threonine 4-phosphate dehydrogenase (EC 1.1.1.262), no gene assigned. Rhea 14456; KEGG R05681; MetaNetX MNXR109761.
- 2-Oxoglutarate + 4-(Phosphonooxy)-threonine <-> 2-Oxo-3-hydroxy-4-phosphobutanoate + L-Glutamate in the cytosol. O-Phospho-4-hydroxy-L-threonine:2-oxoglutarate aminotransferase (EC 2.6.1.52), no gene assigned. Rhea 16576; KEGG R05085; MetaNetX MNXR102169.
- 3-Amino-2-oxopropyl phosphate + 1-deoxy-D-xylulose5-phosphate -> 2 H2O + Phosphate + H+ + Pyridoxine phosphate in the cytosol. pyridoxine 5'-phosphate synthase (EC 2.6.99.2), no gene assigned. Rhea 15268, 15266; KEGG R05838; MetaNetX MNXR109875.
- Pyridoxine phosphate + O2 -> Pyridoxal phosphate + H2O2 in the cytosol. Pyridoxine 5-phosphate:oxygen oxidoreductase (deaminating) (EC 1.4.3.5), no gene assigned. Rhea 15150, 15152; KEGG R00278; MetaNetX MNXR102438.

Subsystem: Vitamin B6 metabolism